Thiamine metabolism in an organism or community that the file does not name
Subsystem of Automatically generated from KEGG database (eljungqvist/eciGEL), a genome-scale metabolic model of an organism or community that the file does not name. It holds 23 reactions and 10 genes.

1. Thiamin diphosphate phosphohydrolase, EC 3.6.1.15, 3.6.1.-
   H2O + Thiamin diphosphate -> Orthophosphate + H+ + Thiamin monophosphate  (cytosol)
   Genes: IB49_16115
   Note: Included by getKEGGModelForOrganism (using HMMs)

2. Thiamin diphosphate phosphohydrolase (reversible), EC 3.6.1.15, 3.6.1.-
   Orthophosphate + H+ + Thiamin monophosphate -> H2O + Thiamin diphosphate  (cytosol)
   Genes: IB49_16115
   Note: Included by getKEGGModelForOrganism (using HMMs)

3. ADP:thiamin-diphosphate phosphotransferase, EC 2.7.4.3
   ADP + Thiamin diphosphate -> AMP + Thiamin triphosphate  (cytosol)
   Genes: IB49_10930
   Note: Included by getKEGGModelForOrganism (using HMMs)

4. ADP:thiamin-diphosphate phosphotransferase (reversible), EC 2.7.4.3
   AMP + Thiamin triphosphate -> ADP + Thiamin diphosphate  (cytosol)
   Genes: IB49_10930
   Note: Included by getKEGGModelForOrganism (using HMMs)

5. thiamin monophosphate phosphohydrolase, EC 3.1.3.1, 3.1.3.2, 3.1.3.100
   H2O + Thiamin monophosphate -> Orthophosphate + Thiamine  (cytosol)
   Genes: IB49_16115
   Note: Included by getKEGGModelForOrganism (using HMMs)

6. ATP:thiamin pyrophosphotransferase
   ATP + Thiamine -> AMP + Thiamin diphosphate + H+  (cytosol)
   Genes: IB49_16125

7. Thiamin hydrolase, EC 3.5.99.2
   H2O + Thiamine -> H+ + 4-Amino-5-hydroxymethyl-2-methylpyrimidine + 5-(2-Hydroxyethyl)-4-methylthiazole  (cytosol)
   Genes: IB49_13365
   Note: Included by getKEGGModelForOrganism (using HMMs)

8. Thiamin hydrolase (reversible), EC 3.5.99.2
   H+ + 4-Amino-5-hydroxymethyl-2-methylpyrimidine + 5-(2-Hydroxyethyl)-4-methylthiazole -> H2O + Thiamine  (cytosol)
   Genes: IB49_13365
   Note: Included by getKEGGModelForOrganism (using HMMs)

9. ATP:4-amino-5-hydroxymethyl-2-methylpyrimidine 5-phosphotransferase, EC 2.7.1.49
   ATP + 4-Amino-5-hydroxymethyl-2-methylpyrimidine -> ADP + H+ + 4-Amino-2-methyl-5-(phosphooxymethyl)pyrimidine  (cytosol)
   Genes: IB49_09805
   Note: Included by getKEGGModelForOrganism (using HMMs)

10. 5-amino-1-(5-phospho-D-ribosyl)imidazole formate-lyase (decarboxylating, 4-amino-2-methyl-5-phosphomethylpyrimidine-forming) (reversible), EC 4.1.99.17
   Formate + L-Methionine + 3 H+ + CO + 4-Amino-2-methyl-5-(phosphooxymethyl)pyrimidine + 5'-Deoxyadenosine -> S-Adenosyl-L-methionine + Aminoimidazole ribotide  (cytosol)
   Genes: IB49_10530
   Note: Included by getKEGGModelForOrganism (using HMMs)

11. 5-amino-1-(5-phospho-D-ribosyl)imidazole formate-lyase (decarboxylating, 4-amino-2-methyl-5-phosphomethylpyrimidine-forming), EC 4.1.99.17
   S-Adenosyl-L-methionine + Aminoimidazole ribotide -> Formate + L-Methionine + 3 H+ + CO + 4-Amino-2-methyl-5-(phosphooxymethyl)pyrimidine + 5'-Deoxyadenosine  (cytosol)
   Genes: IB49_10530
   Note: Included by getKEGGModelForOrganism (using HMMs)

12. ATP:4-amino-2-methyl-5-phosphomethylpyrimidine phosphotransferase, EC 2.7.4.7
   ATP + 4-Amino-2-methyl-5-(phosphooxymethyl)pyrimidine -> ADP + 4-Amino-5-hydroxymethyl-2-methylpyrimidine diphosphate  (cytosol)
   Genes: IB49_09805
   Note: Included by getKEGGModelForOrganism (using HMMs)

13. 2-methyl-4-amino-5-hydroxymethylpyrimidine-diphosphate:4-methyl-5-(2-phosphoethyl)-thiazole 2-methyl-4-aminopyridine-5-methenyltransferase, EC 2.5.1.3
   H+ + 4-Methyl-5-(2-phosphooxyethyl)thiazole + 4-Amino-5-hydroxymethyl-2-methylpyrimidine diphosphate -> Diphosphate + Thiamin monophosphate  (cytosol)
   Genes: IB49_09805
   Note: Included by getKEGGModelForOrganism (using HMMs)

14. thiamin monophosphate phosphohydrolase, EC 3.1.3.1, 3.1.3.2, 3.1.3.100
   H2O + Thiamin monophosphate -> Orthophosphate + Thiamine  (cytosol)
   Genes: IB49_05390
   Note: Included by getKEGGModelForOrganism (using HMMs)

15. 2-methyl-4-amino-5-hydroxymethylpyrimidine-diphosphate:4-methyl-5-(2-phosphoethyl)-thiazole 2-methyl-4-aminopyridine-5-methenyltransferase (reversible), EC 2.5.1.3
   Diphosphate + Thiamin monophosphate -> H+ + 4-Methyl-5-(2-phosphooxyethyl)thiazole + 4-Amino-5-hydroxymethyl-2-methylpyrimidine diphosphate  (cytosol)
   Genes: IB49_09805
   Note: Included by getKEGGModelForOrganism (using HMMs)

16. ATP:4-amino-2-methyl-5-phosphomethylpyrimidine phosphotransferase (reversible), EC 2.7.4.7
   ADP + 4-Amino-5-hydroxymethyl-2-methylpyrimidine diphosphate -> ATP + 4-Amino-2-methyl-5-(phosphooxymethyl)pyrimidine  (cytosol)
   Genes: IB49_09805
   Note: Included by getKEGGModelForOrganism (using HMMs)

17. 2-methyl-4-amino-5-hydroxymethylpyrimidine-diphosphate:2-(2-carboxy-4-methylthiazol-5-yl)ethyl phosphate 2-methyl-4-aminopyrimidine-5-methenyltransferase, EC 2.5.1.3
   2 H+ + 4-Amino-5-hydroxymethyl-2-methylpyrimidine diphosphate + 2-(2-Carboxy-4-methylthiazol-5-yl)ethyl phosphate -> CO2 + Diphosphate + Thiamin monophosphate  (cytosol)
   Genes: IB49_09805
   Note: Included by getKEGGModelForOrganism (using HMMs)

18. 4-amino-5-aminomethyl-2-methylpyrimidine aminohydrolase, EC 3.5.99.2, 3.5.99.-
   Ammonia + 4-Amino-5-hydroxymethyl-2-methylpyrimidine -> H2O + 4-Amino-5-aminomethyl-2-methylpyrimidine  (cytosol)
   Genes: IB49_13365
   Note: Included by getKEGGModelForOrganism (using HMMs)

19. ATP:4-methyl-5-(2-hydroxyethyl)-thiazole 2-phosphotransferase, EC 2.7.1.50
   ATP + 5-(2-Hydroxyethyl)-4-methylthiazole -> ADP + H+ + 4-Methyl-5-(2-phosphooxyethyl)thiazole  (cytosol)
   Genes: IB49_17895
   Note: Included by getKEGGModelForOrganism (using HMMs)

20. glycine:oxygen oxidoreductase, EC 1.4.3.19
   Oxygen + Glycine -> Hydrogen peroxide + H+ + Iminoglycine  (cytosol)
   Genes: IB49_17395
   Note: Included by getKEGGModelForOrganism (using HMMs)

21. glycine:oxygen oxidoreductase (reversible), EC 1.4.3.19
   Hydrogen peroxide + H+ + Iminoglycine -> Oxygen + Glycine  (cytosol)
   Genes: IB49_17395
   Note: Included by getKEGGModelForOrganism (using HMMs)

22. 2-(2-carboxy-4-methylthiazol-5-yl)ethyl phosphate isomerase, EC 5.3.99.10
   2-[(2R,5Z)-2-Carboxy-4-methylthiazol-5(2H)-ylidene]ethyl phosphate -> 2-(2-Carboxy-4-methylthiazol-5-yl)ethyl phosphate  (cytosol)
   Genes: IB49_13385
   Note: Included by getKEGGModelForOrganism (using HMMs)

23. 2-(2-carboxy-4-methylthiazol-5-yl)ethyl phosphate isomerase (reversible), EC 5.3.99.10
   2-(2-Carboxy-4-methylthiazol-5-yl)ethyl phosphate -> 2-[(2R,5Z)-2-Carboxy-4-methylthiazol-5(2H)-ylidene]ethyl phosphate  (cytosol)
   Genes: IB49_13385
   Note: Included by getKEGGModelForOrganism (using HMMs)